Lactobacillus aviarius strain UMNLAv4 (Tjmoutinho/Lactobacillus): Starch and sucrose metabolism
Organism: Ligilactobacillus aviarius
7 reactions and 6 genes.
The model file names no subsystems; reactions are grouped by the subsystem or pathway that their identifiers have in BiGG, VMH, KEGG or MetaCyc, so a group may be only a fragment of its pathway.

- Phosphate + TRHL <-> D-Glucose + beta-D-Glucose 1-phosphate in the cytosol. alpha,alpha-Trehalose:orthophosphate beta-D-glucosyltransferase (EC 2.4.1.64), encoded by 1606__SBML_DOT7SBML_DOT__peg_._45.
- Phosphate + Maltose <-> D-Glucose + beta-D-Glucose 1-phosphate in the cytosol. Maltose:phosphate 1-beta-D-glucosyltransferase (EC 2.4.1.8), encoded by 1606__SBML_DOT7SBML_DOT__peg_._45.
- H2O + Trehalose 6-phosphate <-> D-Glucose + D-glucose-6-phosphate in the cytosol. alpha,alpha-Trehalose-6-phosphate phosphoglucohydrolase (EC 3.2.1.122, 3.2.1.93), encoded by 1606__SBML_DOT7SBML_DOT__peg_._1156.
- H2O + TRHL <-> 2 D-Glucose in the cytosol. alpha,alpha-Trehalose glucohydrolase (EC 3.2.1.28), encoded by 1606__SBML_DOT7SBML_DOT__peg_._1112.
- beta-D-Glucose 1-phosphate <-> beta-D-Glucose 6-phosphate in the cytosol. beta-D-Glucose 1-phosphate 1,6-phosphomutase (EC 5.4.2.6), encoded by 1606__SBML_DOT7SBML_DOT__peg_._44 or 1606__SBML_DOT7SBML_DOT__peg_._44.
- Phosphate + Sucrose <-> D-Fructose + Glucose-1-phosphate in the cytosol. sucrose:phosphate alpha-D-glucosyltransferase (EC 2.4.1.7), encoded by 1606__SBML_DOT7SBML_DOT__peg_._546.
- H+ + Glucose-1-phosphate + 1,3-Bisphospho-D-glycerate <-> 3-Phosphoglycerate + alpha-D-glucose-1,6-biphosphate in the cytosol. 3-phospho-D-glyceroyl-phosphate:alpha-D-glucose-1-phosphate 6-phosphotransferase (EC 2.7.1.106), encoded by 1606__SBML_DOT7SBML_DOT__peg_._1466.

Genes: 1606__SBML_DOT7SBML_DOT__peg_._45, 1606__SBML_DOT7SBML_DOT__peg_._1466, 1606__SBML_DOT7SBML_DOT__peg_._44, 1606__SBML_DOT7SBML_DOT__peg_._1156, 1606__SBML_DOT7SBML_DOT__peg_._1112, 1606__SBML_DOT7SBML_DOT__peg_._546